Pyruvate metabolism in Yarrowia lipolytica
Subsystem of Genome-scale model of Yarrowia lipolytica W29 (yhong075-sketch/iyali26_gem), a genome-scale metabolic model of Yarrowia lipolytica. It holds 14 reactions and 20 genes.

- 2 acetyl-CoA <=> coenzyme A + acetoacetyl-CoA in the cytoplasm. acetyl-CoA C-acetyltransferase (EC 2.3.1.9), encoded by YALI1_B11532g.
- 2 acetyl-CoA <=> coenzyme A + acetoacetyl-CoA in the mitochondria. acetyl-CoA C-acetyltransferase (EC 2.3.1.9), encoded by COBRAProtein84.
- H2O + acetyl-CoA => coenzyme A + acetate in the mitochondria. acetyl-CoA hydrolase (EC 3.1.2.1), encoded by COBRAProtein87.
- H2O + (R)-S-lactoylglutathione => (R)-lactate + glutathione in the mitochondria. hydroxyacylglutathione hydrolase (EC 3.1.2.6), encoded by YALI1_D08946g.
- 2 ferricytochrome c + (R)-lactate => 2 ferrocytochrome c + pyruvate + 2 H+_p+1 in the mitochondria. (R)-lactate:ferricytochrome-c 2-oxidoreductase (EC 1.1.2.4), encoded by YALI1_E03870g and COBRAProtein2.
- NAD + (S)-malate => pyruvate + NADH + carbon dioxide in the mitochondria. malic enzyme (NADP) (EC 1.1.1.42, 1.1.1.38, 1.1.1.39, 1.1.1.40), encoded by COBRAProtein484.
- 2 ferricytochrome c + (S)-lactate => 2 ferrocytochrome c + pyruvate + 2 H+_p+1 in the mitochondria. (S)-Lactate:ferricytochrome-c 2-oxidoreductase (EC 1.1.2.3), encoded by YALI1_E25400g.
- (R)-lactate [cytoplasm] + 2 ferricytochrome c [mitochondria] => 2 ferrocytochrome c [mitochondria] + pyruvate [cytoplasm] + 2 H+_p+1 [cytoplasm]. (R)-lactate:ferricytochrome-c 2-oxidoreductase (EC 1.1.2.4), encoded by (COBRAProtein2 and YALI1_E03870g) or YALI1_C08548g.
- H+_p+1 + NADPH + methylglyoxal => NADP(+)_C21H28N7O17P3 + (S)-lactaldehyde in the cytoplasm. L-lactaldehyde:NADP+ 1-oxidoreductase (EC 1.2.1.49, 1.1.1.21, 1.1.1.283), encoded by YALI1_D09870g or YALI1_D09034g or YALI1_D15398g or YALI1_F12666g or YALI1_F32287g or YALI1_C28263g or YALI1_D11256g or YALI1_D14453g or YALI1_F12649g.
- H2O + NAD + (S)-lactaldehyde => (S)-lactate + NADH in the cytoplasm. lactaldehyde dehydrogenase (EC 1.2.1.22, 1.2.1.21, 1.2.1.3, 1.2.1.-), no gene assigned.
- 2 ferricytochrome c [mitochondria] + (S)-lactate [cytoplasm] => 2 ferrocytochrome c [mitochondria] + pyruvate [cytoplasm] + 2 H+_p+1 [cytoplasm]. (S)-lactate:ferricytochrome-c 2-oxidoreductase (EC 1.1.2.3, 1.1.2.4), encoded by YALI1_E03870g and COBRAProtein2.
- pyruvate => carbon dioxide + acetaldehyde in the cytoplasm. pyruvate decarboxylase (EC 4.1.1.1), encoded by YALI1_D12832g.
- H2O + (R)-S-lactoylglutathione => (R)-lactate + glutathione in the cytoplasm. hydroxyacylglutathione hydrolase (EC 3.1.2.6), encoded by YALI1_D08946g.
- methylglyoxal + glutathione => (R)-S-lactoylglutathione in the cytoplasm. lactoylglutathione lyase (EC 4.4.1.5), encoded by COBRAProtein473.